KBase model GCF_000024765.1: Reactions with no subsystem (part 1 of 2)
Organism: Halothiobacillus neapolitanus c2
208 reactions and 177 genes.

- ATP + CoA + fa6 → PPi + AMP + fa6coa in the cytosol. FACOAL160(ISO) (EC 6.2.1.3), encoded by HNEAP_RS04815 and HNEAP_RS09120.
- fa6coa + 1-isohexadecanoyl-sn-glycerol 3-phosphate → CoA + H+ + 1,2-diisohexadecanoyl-sn-glycerol 3-phosphate in the cytosol. isohexadecanoyl-1-acylglycerol-3-phosphate O-acyltransferase (EC 2.3.1.51), encoded by HNEAP_RS10220 and HNEAP_RS05430.
- CTP + 1,2-diisohexadecanoyl-sn-glycerol 3-phosphate ⇌ PPi + H+ + CDP-1,2-diisohexadecanoylglycerol in the cytosol. isohexadecanoyl-phosphatidate cytidylyltransferase (EC 2.7.7.41), encoded by HNEAP_RS07260 and HNEAP_RS08555.
- L-Serine + CDP-1,2-diisohexadecanoylglycerol → CMP + 2 H+ + Diisohexadecanoylphosphatidylserine in the cytosol. isohexadecanoyl-CDPdiacylglycerol-serine O-phosphatidyltransferase (EC 2.7.8.8), encoded by HNEAP_RS09440.
- 2 H+ + Diisohexadecanoylphosphatidylserine ⇌ CO2 + Diisohexadecanoylphosphatidylethanolamine in the cytosol. isohexadecanoyl-phosphatidylserine decarboxylase (EC 4.1.1.65), encoded by HNEAP_RS03030.
- Glycerol-3-phosphate + CDP-1,2-diisohexadecanoylglycerol ⇌ CMP + Diisohexadecanoylphosphatidylglycerophosphate in the cytosol. isohexadecanoyl-CDPdiacylglycerol:sn-glycerol-3-phosphate 3-phosphatidyltransferase (EC 2.7.8.5), encoded by HNEAP_RS05435.
- H2O + Diisohexadecanoylphosphatidylglycerophosphate → Phosphate + H+ + Diisohexadecanoylphosphatidylglycerol in the cytosol. isohexadecanoyl-Phosphatidylglycerophosphate phosphohydrolase (EC 3.1.3.27), encoded by HNEAP_RS03065.
- 2 Diisohexadecanoylphosphatidylglycerol ⇌ Glycerol + Isohexadecanoylcardiolipin (B. subtilis) in the cytosol. isohexadecanoyl-cardiolipin synthase, encoded by HNEAP_RS02310.
- 2 Phosphatidylglycerol dioctadecanoyl ⇌ Glycerol + Stearoylcardiolipin (B. subtilis) in the cytosol. stearoyl-cardiolipin synthase, encoded by HNEAP_RS02310.
- 2 Diisoheptadecanoylphosphatidylglycerol ⇌ Glycerol + Isoheptadecanoylcardiolipin (B. subtilis) in the cytosol. isoheptadecanoyl-cardiolipin synthase, encoded by HNEAP_RS02310.
- 2 Dianteisoheptadecanoylphosphatidylglycerol ⇌ Glycerol + Anteisoheptadecanoylcardiolipin (B. subtilis) in the cytosol. anteisoheptadecanoyl-cardiolipin synthase, encoded by HNEAP_RS02310.
- 2 Phosphatidylglycerol ditetradecanoyl ⇌ Glycerol + Myristoylcardiolipin (B. subtilis) in the cytosol. myristoyl-cardiolipin synthase, encoded by HNEAP_RS02310.
- 2 Diisopentadecanoylphosphatidylglycerol ⇌ Glycerol + Isopentadecanoylcardiolipin (B. subtilis) in the cytosol. isopentadecanoyl-cardiolipin synthase, encoded by HNEAP_RS02310.
- 2 Phosphatidylglycerol dihexadecanoyl ⇌ Glycerol + Palmitoylcardiolipin (B. subtilis) in the cytosol. palmitoyl-cardiolipin synthase, encoded by HNEAP_RS02310.
- 2 Diisotetradecanoylphosphatidylglycerol ⇌ Glycerol + Isotetradecanoylcardiolipin (B. subtilis) in the cytosol. isotetradecanoyl-cardiolipin synthase, encoded by HNEAP_RS02310.
- 2 Dianteisopentadecanoylphosphatidylglycerol ⇌ Glycerol + Anteisopentadecanoylcardiolipin (B. subtilis) in the cytosol. anteisopentadecanoyl-cardiolipin synthase, encoded by HNEAP_RS02310.
- 35.5403 H2O + 40.1102 ATP + 0.00309647 NAD + 0.00309647 NADP + 0.00309647 CoA + 0.00309647 FAD + 0.00309647 Pyridoxal phosphate + 0.00309647 S-Adenosyl-L-methionine + 0.219088 L-Glutamate + 0.00309647 Heme + 0.00309647 Mn2+ + 0.50987 Glycine + 0.00309647 Zn2+ + 0.427934 L-Alanine + 0.135407 GTP + 0.285438 L-Lysine + 0.200831 L-Aspartate + 0.00309647 GSH + 0.00309647 Sulfate + 0.246697 L-Arginine + 0.0841036 CTP + 0.219088 L-Glutamine + 0.179456 L-Serine + 0.00309647 TPP + 0.00309647 Cu2+ + 0.127801 L-Methionine + 0.0908319 UTP + 0.00309647 Ca2+ + 0.0472019 L-Tryptophan + 0.154519 L-Phenylalanine + 0.120677 L-Tyrosine + 0.0761465 L-Cysteine + 0.00309647 Tetrahydrofolate + 0.00309647 Cl- + 0.375389 L-Leucine + 0.014514 dATP + 0.00309647 Putrescine + 0.0792636 L-Histidine + 0.184355 L-Proline + 0.200831 L-Asparagine + 0.00309647 Co2+ + 0.352233 L-Valine + 0.211073 L-Threonine + 0.00309647 Calomide + 0.00309647 10-Formyltetrahydrofolate + 0.00309647 K+ + 0.00309647 Riboflavin + 0.0175258 dGTP + 0.00309647 Mg + 0.00309647 Spermidine + 0.241799 L-Isoleucine + 0.00309647 5-Methyltetrahydrofolate + 0.0175258 dCTP + 0.014514 TTP + 0.00309647 Siroheme + 0.0250106 Bactoprenyl diphosphate + 0.00309647 Fe2+ + 0.00309647 fe3 + 0.00309647 ACP + 0.00309647 2-Demethylmenaquinone 8 + 0.0250106 core oligosaccharide lipid A + 0.00309647 Menaquinone 8 + 0.010648 phosphatidylethanolamine dioctadecanoyl + 0.010648 Phosphatidylglycerol dioctadecanoyl + 0.00309647 Ubiquinone-8 + 0.0250106 Peptidoglycan polymer (n subunits) + 0.010648 Diisoheptadecanoylphosphatidylethanolamine + 0.010648 Dianteisoheptadecanoylphosphatidylethanolamine + 0.010648 Diisoheptadecanoylphosphatidylglycerol + 0.010648 Dianteisoheptadecanoylphosphatidylglycerol + 0.010648 Stearoylcardiolipin (B. subtilis) + 0.010648 Isoheptadecanoylcardiolipin (B. subtilis) + 0.010648 Anteisoheptadecanoylcardiolipin (B. subtilis) + Protein biosynthesis + DNA replication + RNA transcription → 40 ADP + 39.9969 Phosphate + 0.484598 PPi + 40 H+ + 0.00309647 Dimethylbenzimidazole + 0.00309647 Cobinamide + Biomass + 0.00309647 apo-ACP + 0.0250106 Peptidoglycan polymer (n-1 subunits) in the cytosol. GramNegativeBiomass auto biomass, no gene assigned.
- Undecaprenyl-diphospho-N-acetylmuramoyl--N-acetylglucosamine-L-ala-D-glu-meso-2-6-diaminopimeloyl-D-ala-D-ala + Peptidoglycan polymer (n-1 subunits) ⇌ Bactoprenyl diphosphate + Peptidoglycan polymer (n subunits) in the cytosol. Peptidoglycan subunit synthesis, encoded by HNEAP_RS03290 and HNEAP_RS09630.
- ATP + 1,2-Diisohexadecanoyl-sn-glycerol ⇌ ADP + 1,2-diisohexadecanoyl-sn-glycerol 3-phosphate in the cytosol. isohexadecanoyl-Diacylglycerol kinase (EC 2.7.1.107), encoded by HNEAP_RS06280.
- Glycerol-3-phosphate + fa6coa → CoA + 1-isohexadecanoyl-sn-glycerol 3-phosphate in the cytosol. isohexadecanoyl-glycerol-3-phosphate O-acyltransferase (EC 2.3.1.15), encoded by HNEAP_RS08990 and HNEAP_RS09360.
- CoA + 2 H+ + 14-methyl-pentadecanoyl-ACP ⇌ fa6coa + ACP in the cytosol. 14-methyl-pentadecanoyl-ACP:[acyl-carrier-protein] transferase (EC 2.3.1.0), encoded by HNEAP_RS04810 and HNEAP_RS09575.
- CoA + Myristoyl-ACP ⇌ Myristoyl-CoA + ACP in the cytosol. [Acyl-carrier-protein] acetyltransferase, encoded by HNEAP_RS04810 and HNEAP_RS09575.
- Glycerol-3-phosphate + Myristoyl-CoA → CoA + 1-tetradecanoyl-sn-glycerol 3-phosphate in the cytosol. myristoyl-glycerol-3-phosphate O-acyltransferase (EC 2.3.1.15), encoded by HNEAP_RS08990 and HNEAP_RS09360.
- H+ + Myristoyl-CoA + 1-tetradecanoyl-sn-glycerol 3-phosphate → CoA + 1,2-ditetradecanoyl-sn-glycerol 3-phosphate in the cytosol. myristoyl-1-acylglycerol-3-phosphate O-acyltransferase (EC 2.3.1.51), encoded by HNEAP_RS10220 and HNEAP_RS05430.
- CoA + H+ + Octodecanoyl-ACP ⇌ strcoa + ACP in the cytosol. stearyl-ACP:[acyl-carrier-protein] transferase (EC 2.3.1.3), encoded by HNEAP_RS04810 and HNEAP_RS09575.
- H+ + strcoa + 1-octadecanoyl-sn-glycerol 3-phosphate → CoA + 1,2-dioctadecanoyl-sn-glycerol 3-phosphate in the cytosol. stearoyl-1-acylglycerol-3-phosphate O-acyltransferase (EC 2.3.1.51), encoded by HNEAP_RS10220 and HNEAP_RS05430.
- CoA + 2 H+ + 13-methyl-tetra-decanoyl-ACP ⇌ fa3coa + ACP in the cytosol. 13-methyl-tetra-decanoyl-ACP:[acyl-carrier-protein] transferase (EC 2.3.1.0), encoded by HNEAP_RS04810 and HNEAP_RS09575.
- Glycerol-3-phosphate + fa3coa → CoA + 1-isopentadecanoyl-sn-glycerol 3-phosphate in the cytosol. isopentadecanoyl-glycerol-3-phosphate O-acyltransferase (EC 2.3.1.15), encoded by HNEAP_RS08990 and HNEAP_RS09360.
- fa3coa + 1-isopentadecanoyl-sn-glycerol 3-phosphate → CoA + H+ + 1,2-diisopentadecanoyl-sn-glycerol 3-phosphate in the cytosol. isopentadecanoyl-1-acylglycerol-3-phosphate O-acyltransferase (EC 2.3.1.51), encoded by HNEAP_RS10220 and HNEAP_RS05430.
- ATP + 1,2-Diisopentadecanoyl-sn-glycerol ⇌ ADP + 1,2-diisopentadecanoyl-sn-glycerol 3-phosphate in the cytosol. isopentadecanoyl-Diacylglycerol kinase (EC 2.7.1.107), encoded by HNEAP_RS06280.
- CTP + 1,2-diisopentadecanoyl-sn-glycerol 3-phosphate ⇌ PPi + H+ + CDP-1,2-diisopentadecanoylglycerol in the cytosol. isopentadecanoyl-phosphatidate cytidylyltransferase (EC 2.7.7.41), encoded by HNEAP_RS07260 and HNEAP_RS08555.
- Glycerol-3-phosphate + CDP-1,2-diisopentadecanoylglycerol ⇌ CMP + Diisopentadecanoylphosphatidylglycerophosphate in the cytosol. isopentadecanoyl-CDPdiacylglycerol:sn-glycerol-3-phosphate 3-phosphatidyltransferase (EC 2.7.8.5), encoded by HNEAP_RS05435.
- H2O + Diisopentadecanoylphosphatidylglycerophosphate → Phosphate + H+ + Diisopentadecanoylphosphatidylglycerol in the cytosol. isopentadecanoyl-Phosphatidylglycerophosphate phosphohydrolase (EC 3.1.3.27), encoded by HNEAP_RS03065.
- L-Serine + CDP-1,2-diisopentadecanoylglycerol → CMP + 2 H+ + Diisopentadecanoylphosphatidylserine in the cytosol. isopentadecanoyl-CDPdiacylglycerol-serine O-phosphatidyltransferase (EC 2.7.8.8), encoded by HNEAP_RS09440.
- 2 H+ + Diisopentadecanoylphosphatidylserine ⇌ CO2 + Diisopentadecanoylphosphatidylethanolamine in the cytosol. isopentadecanoyl-phosphatidylserine decarboxylase (EC 4.1.1.65), encoded by HNEAP_RS03030.
- 2-Methylbutyryl-CoA + ACP ⇌ CoA + H+ + 2-methylbutyryl-ACP in the cytosol. 2-methylbutanoyl-CoA:[acyl-carrier-protein] transferase (EC 2.3.1.0), encoded by HNEAP_RS04810 and HNEAP_RS09575.
- Malonyl-acyl-carrierprotein- + 2-methylbutyryl-ACP → CO2 + ACP + 4-methyl-3-oxo-hexanoyl-ACP in the cytosol. 4-methyl-3-oxo-hexanoyl-ACP:malonyl-[acyl-carrier-protein] C-acyltransferase (decarboxylating) (EC 2.3.1.0), encoded by HNEAP_RS09560 and HNEAP_RS00305 and HNEAP_RS08985 and HNEAP_RS04780.
- Isobutyryl-CoA + ACP ⇌ CoA + H+ + isobutyryl-ACP in the cytosol. 2-methylpropionyl-CoA:[acyl-carrier-protein] transferase (EC 2.3.1.0), encoded by HNEAP_RS04810 and HNEAP_RS09575.
- Malonyl-acyl-carrierprotein- + isobutyryl-ACP → CO2 + ACP + 4-methyl-3-oxo-pentanoyl-ACP in the cytosol. 2-methylpropionyl-ACP:malonyl-[acyl-carrier-protein] C-acyltransferase (decarboxylating) (EC 2.3.1.0), encoded by HNEAP_RS09560 and HNEAP_RS00305 and HNEAP_RS08985 and HNEAP_RS04780.
- CoA + 2 H+ + 14-methyl-hexa-decanoyl-ACP ⇌ fa12coa + ACP in the cytosol. 14-methyl-hexa-decanoyl-ACP:[acyl-carrier-protein] transferase (EC 2.3.1.0), encoded by HNEAP_RS04810 and HNEAP_RS09575.
- fa12coa + 1-anteisoheptadecanoyl-sn-glycerol 3-phosphate → CoA + H+ + 1,2-dianteisoheptadecanoyl-sn-glycerol 3-phosphate in the cytosol. anteisoheptadecanoyl-1-acylglycerol-3-phosphate O-acyltransferase (EC 2.3.1.51), encoded by HNEAP_RS10220 and HNEAP_RS05430.
- ATP + 1,2-Dianteisoheptadecanoyl-sn-glycerol ⇌ ADP + 1,2-dianteisoheptadecanoyl-sn-glycerol 3-phosphate in the cytosol. anteisoheptadecanoyl-Diacylglycerol kinase (EC 2.7.1.107), encoded by HNEAP_RS06280.
- CTP + 1,2-dianteisoheptadecanoyl-sn-glycerol 3-phosphate ⇌ PPi + H+ + CDP-1,2-dianteisoheptadecanoylglycerol in the cytosol. anteisoheptadecanoyl-phosphatidate cytidylyltransferase (EC 2.7.7.41), encoded by HNEAP_RS07260 and HNEAP_RS08555.
- L-Serine + CDP-1,2-dianteisoheptadecanoylglycerol → CMP + 2 H+ + Dianteisoheptadecanoylphosphatidylserine in the cytosol. anteisoheptadecanoyl-CDPdiacylglycerol-serine O-phosphatidyltransferase (EC 2.7.8.8), encoded by HNEAP_RS09440.
- 2 H+ + Dianteisoheptadecanoylphosphatidylserine ⇌ CO2 + Dianteisoheptadecanoylphosphatidylethanolamine in the cytosol. anteisoheptadecanoyl-phosphatidylserine decarboxylase (EC 4.1.1.65), encoded by HNEAP_RS03030.
- Glycerol-3-phosphate + CDP-1,2-dianteisoheptadecanoylglycerol ⇌ CMP + Dianteisoheptadecanoylphosphatidylglycerophosphate in the cytosol. anteisoheptadecanoyl-CDPdiacylglycerol:sn-glycerol-3-phosphate 3-phosphatidyltransferase (EC 2.7.8.5), encoded by HNEAP_RS05435.
- H2O + Dianteisoheptadecanoylphosphatidylglycerophosphate → Phosphate + H+ + Dianteisoheptadecanoylphosphatidylglycerol in the cytosol. anteisoheptadecanoyl-Phosphatidylglycerophosphate phosphohydrolase (EC 3.1.3.27), encoded by HNEAP_RS03065.
- Glycerol-3-phosphate + fa12coa → CoA + 1-anteisoheptadecanoyl-sn-glycerol 3-phosphate in the cytosol. anteisoheptadecanoyl-glycerol-3-phosphate O-acyltransferase (EC 2.3.1.15), encoded by HNEAP_RS08990 and HNEAP_RS09360.
- CoA + 2 H+ + 12-methyl-tetra-decanoyl-ACP ⇌ fa4coa + ACP in the cytosol. 12-methyl-tetra-decanoyl-ACP:[acyl-carrier-protein] transferase (EC 2.3.1.0), encoded by HNEAP_RS04810 and HNEAP_RS09575.
- Glycerol-3-phosphate + fa4coa → CoA + 1-anteisopentadecanoyl-sn-glycerol 3-phosphate in the cytosol. anteisopentadecanoyl-glycerol-3-phosphate O-acyltransferase (EC 2.3.1.15), encoded by HNEAP_RS08990 and HNEAP_RS09360.
- fa4coa + 1-anteisopentadecanoyl-sn-glycerol 3-phosphate → CoA + H+ + 1,2-dianteisopentadecanoyl-sn-glycerol 3-phosphate in the cytosol. anteisopentadecanoyl-1-acylglycerol-3-phosphate O-acyltransferase (EC 2.3.1.51), encoded by HNEAP_RS10220 and HNEAP_RS05430.
- CTP + 1,2-dianteisopentadecanoyl-sn-glycerol 3-phosphate ⇌ PPi + H+ + CDP-1,2-dianteisopentadecanoylglycerol in the cytosol. anteisopentadecanoyl-phosphatidate cytidylyltransferase (EC 2.7.7.41), encoded by HNEAP_RS07260 and HNEAP_RS08555.
- L-Serine + CDP-1,2-dianteisopentadecanoylglycerol → CMP + 2 H+ + Dianteisopentadecanoylphosphatidylserine in the cytosol. anteisopentadecanoyl-CDPdiacylglycerol-serine O-phosphatidyltransferase (EC 2.7.8.8), encoded by HNEAP_RS09440.
- 2 H+ + Dianteisopentadecanoylphosphatidylserine ⇌ CO2 + Dianteisopentadecanoylphosphatidylethanolamine in the cytosol. anteisopentadecanoyl-phosphatidylserine decarboxylase (EC 4.1.1.65), encoded by HNEAP_RS03030.
- Glycerol-3-phosphate + CDP-1,2-dianteisopentadecanoylglycerol ⇌ CMP + Dianteisopentadecanoylphosphatidylglycerophosphate in the cytosol. anteisopentadecanoyl-CDPdiacylglycerol:sn-glycerol-3-phosphate 3-phosphatidyltransferase (EC 2.7.8.5), encoded by HNEAP_RS05435.
- H2O + Dianteisopentadecanoylphosphatidylglycerophosphate → Phosphate + H+ + Dianteisopentadecanoylphosphatidylglycerol in the cytosol. anteisopentadecanoyl-Phosphatidylglycerophosphate phosphohydrolase (EC 3.1.3.27), encoded by HNEAP_RS03065.
- ATP + 1,2-Dianteisopentadecanoyl-sn-glycerol ⇌ ADP + 1,2-dianteisopentadecanoyl-sn-glycerol 3-phosphate in the cytosol. anteisopentadecanoyl-Diacylglycerol kinase (EC 2.7.1.107), encoded by HNEAP_RS06280.
- CoA + 2 H+ + 12-methyl-tridecanoyl-ACP ⇌ fa1coa + ACP in the cytosol. 12-methyl-tridecanoyl-ACP:[acyl-carrier-protein] transferase (EC 2.3.1.0), encoded by HNEAP_RS04810 and HNEAP_RS09575.
- fa1coa + 1-isotetradecanoyl-sn-glycerol 3-phosphate → CoA + H+ + 1,2-diisotetradecanoyl-sn-glycerol 3-phosphate in the cytosol. isotetradecanoyl-1-acylglycerol-3-phosphate O-acyltransferase (EC 2.3.1.51), encoded by HNEAP_RS10220 and HNEAP_RS05430.
- CTP + 1,2-diisotetradecanoyl-sn-glycerol 3-phosphate ⇌ PPi + H+ + CDP-1,2-diisotetradecanoylglycerol in the cytosol. isotetradecanoyl-phosphatidate cytidylyltransferase (EC 2.7.7.41), encoded by HNEAP_RS07260 and HNEAP_RS08555.
- L-Serine + CDP-1,2-diisotetradecanoylglycerol → CMP + 2 H+ + Diisotetradecanoylphosphatidylserine in the cytosol. isotetradecanoyl-CDPdiacylglycerol-serine O-phosphatidyltransferase (EC 2.7.8.8), encoded by HNEAP_RS09440.
- 2 H+ + Diisotetradecanoylphosphatidylserine ⇌ CO2 + Diisotetradecanoylphosphatidylethanolamine in the cytosol. isotetradecanoyl-phosphatidylserine decarboxylase (EC 4.1.1.65), encoded by HNEAP_RS03030.
- Glycerol-3-phosphate + CDP-1,2-diisotetradecanoylglycerol ⇌ CMP + Diisotetradecanoylphosphatidylglycerophosphate in the cytosol. isotetradecanoyl-CDPdiacylglycerol:sn-glycerol-3-phosphate 3-phosphatidyltransferase (EC 2.7.8.5), encoded by HNEAP_RS05435.
- H2O + Diisotetradecanoylphosphatidylglycerophosphate → Phosphate + H+ + Diisotetradecanoylphosphatidylglycerol in the cytosol. isotetradecanoyl-Phosphatidylglycerophosphate phosphohydrolase (EC 3.1.3.27), encoded by HNEAP_RS03065.
- ATP + 1,2-Diisotetradecanoyl-sn-glycerol ⇌ ADP + 1,2-diisotetradecanoyl-sn-glycerol 3-phosphate in the cytosol. isotetradecanoyl-Diacylglycerol kinase (EC 2.7.1.107), encoded by HNEAP_RS06280.
- Glycerol-3-phosphate + fa1coa → CoA + 1-isotetradecanoyl-sn-glycerol 3-phosphate in the cytosol. isotetradecanoyl-glycerol-3-phosphate O-acyltransferase (EC 2.3.1.15), encoded by HNEAP_RS08990 and HNEAP_RS09360.
- CoA + 2 H+ + 15-methyl-hexa-decanoyl-ACP ⇌ fa11coa + ACP in the cytosol. 15-methyl-hexa-decanoyl-ACP:[acyl-carrier-protein] transferase (EC 2.3.1.0), encoded by HNEAP_RS04810 and HNEAP_RS09575.
- Glycerol-3-phosphate + fa11coa → CoA + 1-isoheptadecanoyl-sn-glycerol 3-phosphate in the cytosol. isoheptadecanoyl-glycerol-3-phosphate O-acyltransferase (EC 2.3.1.15), encoded by HNEAP_RS08990 and HNEAP_RS09360.
- fa11coa + 1-isoheptadecanoyl-sn-glycerol 3-phosphate → CoA + H+ + 1,2-diisoheptadecanoyl-sn-glycerol 3-phosphate in the cytosol. isoheptadecanoyl-1-acylglycerol-3-phosphate O-acyltransferase (EC 2.3.1.51), encoded by HNEAP_RS10220 and HNEAP_RS05430.
- ATP + 1,2-Diisoheptadecanoyl-sn-glycerol ⇌ ADP + 1,2-diisoheptadecanoyl-sn-glycerol 3-phosphate in the cytosol. isoheptadecanoyl-Diacylglycerol kinase (EC 2.7.1.107), encoded by HNEAP_RS06280.
- CTP + 1,2-diisoheptadecanoyl-sn-glycerol 3-phosphate ⇌ PPi + H+ + CDP-1,2-diisoheptadecanoylglycerol in the cytosol. isoheptadecanoyl-phosphatidate cytidylyltransferase (EC 2.7.7.41), encoded by HNEAP_RS07260 and HNEAP_RS08555.
- L-Serine + CDP-1,2-diisoheptadecanoylglycerol → CMP + 2 H+ + Diisoheptadecanoylphosphatidylserine in the cytosol. isoheptadecanoyl-CDPdiacylglycerol-serine O-phosphatidyltransferase (EC 2.7.8.8), encoded by HNEAP_RS09440.
- 2 H+ + Diisoheptadecanoylphosphatidylserine ⇌ CO2 + Diisoheptadecanoylphosphatidylethanolamine in the cytosol. isoheptadecanoyl-phosphatidylserine decarboxylase (EC 4.1.1.65), encoded by HNEAP_RS03030.
- Glycerol-3-phosphate + CDP-1,2-diisoheptadecanoylglycerol ⇌ CMP + Diisoheptadecanoylphosphatidylglycerophosphate in the cytosol. isoheptadecanoyl-CDPdiacylglycerol:sn-glycerol-3-phosphate 3-phosphatidyltransferase (EC 2.7.8.5), encoded by HNEAP_RS05435.
- H2O + Diisoheptadecanoylphosphatidylglycerophosphate → Phosphate + H+ + Diisoheptadecanoylphosphatidylglycerol in the cytosol. isoheptadecanoyl-Phosphatidylglycerophosphate phosphohydrolase (EC 3.1.3.27), encoded by HNEAP_RS03065.
- Isovaleryl-CoA + ACP ⇌ CoA + H+ + isovaleryl-ACP in the cytosol. 3-methylbutanoyl-CoA:[acyl-carrier-protein] transferase (EC 2.3.1.0), encoded by HNEAP_RS04810 and HNEAP_RS09575.
- Malonyl-acyl-carrierprotein- + isovaleryl-ACP → CO2 + ACP + 5-methyl-3-oxo-hexanoyl-ACP in the cytosol. 3-methylbutanoyl-ACP:malonyl-[acyl-carrier-protein] C-acyltransferase (decarboxylating) (EC 2.3.1.0), encoded by HNEAP_RS08985 and HNEAP_RS00305 and HNEAP_RS09560 and HNEAP_RS04780.
- NADPH + H+ + 5-methyl-3-oxo-hexanoyl-ACP ⇌ NADP + 5-methyl-3-hydroxy-hexanoyl-ACP in the cytosol. 5-methyl-3-oxo-hexanoyl-ACP:NADP+ oxidoreductase (EC 1.1.1.0), encoded by HNEAP_RS08030 and HNEAP_RS09570.
- 5-methyl-3-hydroxy-hexanoyl-ACP → H2O + 5-methyl-trans-hex-2-enoyl-ACP in the cytosol. 5-methyl-3-hydroxy-hexanoyl-ACP hydro-lyase (EC 4.2.1.0), no gene assigned.
- NADH + H+ + 5-methyl-trans-hex-2-enoyl-ACP → NAD + 5-methyl-hexanoyl-ACP in the cytosol. 5-methyl-trans-hex-2-enoyl-ACP:NAD+ oxidoreductase (A-specific) (EC 1.3.1.0), encoded by HNEAP_RS01950.
- Malonyl-acyl-carrierprotein- + 5-methyl-hexanoyl-ACP → CO2 + ACP + 7-methyl-3-oxo-octanoyl-ACP in the cytosol. 5-methyl-hexanoyl-ACP:malonyl-[acyl-carrier-protein] C-acyltransferase (decarboxylating) (EC 2.3.1.0), encoded by HNEAP_RS09560 and HNEAP_RS00305 and HNEAP_RS08985 and HNEAP_RS04780.
- NADPH + H+ + 7-methyl-3-oxo-octanoyl-ACP ⇌ NADP + 7-methyl-3-hydroxy-octanoyl-ACP in the cytosol. 7-methyl-3-oxo-octanoyl-ACP:NADP+ oxidoreductase (EC 1.1.1.0), encoded by HNEAP_RS08030 and HNEAP_RS09570.
- 7-methyl-3-hydroxy-octanoyl-ACP → H2O + 7-methyl-trans-oct-2-enoyl-ACP in the cytosol. 7-methyl-3-hydroxy-octanoyl-ACP hydro-lyase (EC 4.2.1.0), no gene assigned.
- NADH + H+ + 7-methyl-trans-oct-2-enoyl-ACP → NAD + 7-methyl-octanoyl-ACP in the cytosol. 7-methyl-trans-oct-2-enoyl-ACP:NAD+ oxidoreductase (A-specific) (EC 1.3.1.0), encoded by HNEAP_RS01950.
- Malonyl-acyl-carrierprotein- + 7-methyl-octanoyl-ACP → CO2 + ACP + 9-methyl-3-oxo-decanoyl-ACP in the cytosol. 7-methyl-octanoyl-ACP:malonyl-[acyl-carrier-protein] C-acyltransferase (decarboxylating) (EC 2.3.1.0), encoded by HNEAP_RS09560 and HNEAP_RS00305 and HNEAP_RS08985 and HNEAP_RS04780.
- NADPH + H+ + 9-methyl-3-oxo-decanoyl-ACP ⇌ NADP + 9-methyl-3-hydroxy-decanoyl-ACP in the cytosol. 9-methyl-3-oxo-decanoyl-ACP:NADP+ oxidoreductase (EC 1.1.1.0), encoded by HNEAP_RS09570 and HNEAP_RS08030.
- 9-methyl-3-hydroxy-decanoyl-ACP → H2O + 9-methyl-trans-dec-2-enoyl-ACP in the cytosol. 9-methyl-3-hydroxy-decanoyl-ACP hydro-lyase (EC 4.2.1.0), no gene assigned.
- NADH + H+ + 9-methyl-trans-dec-2-enoyl-ACP → NAD + 9-methyl-decanoyl-ACP in the cytosol. 9-methyl-trans-dec-2-enoyl-ACP:NAD+ oxidoreductase (A-specific) (EC 1.3.1.0), encoded by HNEAP_RS01950.
- Malonyl-acyl-carrierprotein- + 9-methyl-decanoyl-ACP → CO2 + ACP + 11-methyl-3-oxo-dodecanoyl-ACP in the cytosol. 9-methyl-decanoyl-ACP:malonyl-[acyl-carrier-protein] C-acyltransferase (decarboxylating) (EC 2.3.1.0), encoded by HNEAP_RS08985 and HNEAP_RS00305 and HNEAP_RS09560 and HNEAP_RS04780.
- NADPH + H+ + 11-methyl-3-oxo-dodecanoyl-ACP ⇌ NADP + 11-methyl-3-hydroxy-dodecanoyl-ACP in the cytosol. 11-methyl-3-oxo-dodecanoyl-ACP:NADP+ oxidoreductase (EC 1.1.1.0), encoded by HNEAP_RS08030 and HNEAP_RS09570.
- 11-methyl-3-hydroxy-dodecanoyl-ACP → H2O + 11-methyl-trans-dodec-2-enoyl-ACP in the cytosol. 11-methyl-3-hydroxy-dodecanoyl-ACP hydro-lyase (EC 4.2.1.0), no gene assigned.
- NADH + H+ + 11-methyl-trans-dodec-2-enoyl-ACP → NAD + 11-methyl-dodecanoyl-ACP in the cytosol. 11-methyl-trans-dodec-2-enoyl-ACP:NAD+ oxidoreductase (A-specific) (EC 1.3.1.0), encoded by HNEAP_RS01950.
- Malonyl-acyl-carrierprotein- + 11-methyl-dodecanoyl-ACP → CO2 + ACP + 13-methyl-3-oxo-tetra-decanoyl-ACP in the cytosol. 11-methyl-dodecanoyl-ACP:malonyl-[acyl-carrier-protein] C-acyltransferase (decarboxylating) (EC 2.3.1.0), encoded by HNEAP_RS08985 and HNEAP_RS00305 and HNEAP_RS09560 and HNEAP_RS04780.
- NADPH + H+ + 13-methyl-3-oxo-tetra-decanoyl-ACP ⇌ NADP + 13-methyl-3-hydroxy-tetra-decanoyl-ACP in the cytosol. 13-methyl-3-oxo-tetra-decanoyl-ACP:NADP+ oxidoreductase (EC 1.1.1.0), encoded by HNEAP_RS08030 and HNEAP_RS09570.
- 13-methyl-3-hydroxy-tetra-decanoyl-ACP → H2O + 13-methyl-trans-tetra-dec-2-enoyl-ACP in the cytosol. 13-methyl-3-hydroxy-tetra-decanoyl-ACP hydro-lyase (EC 4.2.1.0), no gene assigned.